Path2Models BMID000000141358: Geraniol degradation
Organism: Corynebacterium diphtheriae (strain HC03)
1 reaction and 1 gene.
The model assigns no subsystems; reactions are grouped by the KEGG pathway of their KEGG reaction, so a group may be only a fragment of its pathway. Arrows are two-way because the pipeline did not curate directions.

- H2O + (2E)-5-methylhexa-2,4-dienoyl-CoA <-> 3-hydroxy-5-methylhex-4-enoyl-CoA in the intracellular. 3-hydroxy-5-methylhex-4-enoyl-CoA hydro-lyase (EC 4.2.1.-, 4.2.1.17), encoded by CDHC03_0712.